KBase model GCF_000294775.2: Transport
Organism: Cytobacillus oceanisediminis 2691
82 reactions and 138 genes.
The model file names no subsystems; reactions are grouped by the subsystem or pathway that their identifiers have in BiGG, VMH, KEGG or MetaCyc, so a group may be only a fragment of its pathway.

- H+ [extracellular space] + Adenosine [extracellular space] <-> H+ [cytosol] + Adenosine [cytosol]. ADNt2r, encoded by A361_RS12885 and A361_RS08245.
- H+ [extracellular space] + Fumarate [extracellular space] <-> H+ [cytosol] + Fumarate [cytosol]. Transport of dicarboxylates, extracellular (EC 2.A.56.-.-), encoded by A361_RS26085 and A361_RS04880 and A361_RS10290 and A361_RS16510.
- Succinate [extracellular space] + H+ [extracellular space] <-> Succinate [cytosol] + H+ [cytosol]. Transport of succinate, extracellular (EC 2.A.56.-.-), encoded by A361_RS26085 and A361_RS04880 and A361_RS10290 and A361_RS16510.
- H2O [cytosol] + ATP [cytosol] + L-methionine R-oxide [extracellular space] -> ADP [cytosol] + Phosphate [cytosol] + H+ [cytosol] + L-methionine R-oxide [cytosol]. L-methionine R-oxide transport via ABC system, encoded by A361_RS24500 and A361_RS24495 and A361_RS23900 and A361_RS23895.
- H2O [cytosol] + ATP [cytosol] + Pb [cytosol] -> ADP [cytosol] + Phosphate [cytosol] + H+ [cytosol] + Pb [extracellular space]. Lead (Pb+2) ABC transporter, encoded by A361_RS27595 and A361_RS03940 and A361_RS27405 and A361_RS03595 and A361_RS18270 and A361_RS05695 and A361_RS27930 and A361_RS10175.
- H+ [extracellular space] + ARSENOBETAINE [extracellular space] <-> H+ [cytosol] + ARSENOBETAINE [cytosol]. arsenobetaine transport in via proton symport, encoded by A361_RS03680 and A361_RS03040 and A361_RS04975 and A361_RS15515 and A361_RS08825.
- H2O [cytosol] + ATP [cytosol] + L-alanylglycine [extracellular space] -> ADP [cytosol] + Phosphate [cytosol] + H+ [cytosol] + L-alanylglycine [cytosol]. oligopeptide-transporting ATPase (EC 3.6.3.23, 3.A.1.5.-), encoded by (A361_RS06135 and A361_RS07555 and A361_RS27950 and A361_RS05905 and A361_RS16610 and A361_RS07505 and A361_RS01235 and A361_RS27740 and A361_RS16100) or (A361_RS27960 and A361_RS07545 and A361_RS27750 and A361_RS19200 and A361_RS07520 and A361_RS01205) or (A361_RS05910 and A361_RS07550 and A361_RS16105 and A361_RS27745 and A361_RS06130 and A361_RS07500 and A361_RS16615 and A361_RS01210) or (A361_RS16120 and A361_RS06140 and A361_RS25280 and A361_RS16630) or (A361_RS07510 and A361_RS01215 and A361_RS07535 and A361_RS27970 and A361_RS05860 and A361_RS05925 and A361_RS27760).
- H+ [extracellular space] + Deoxyuridine [extracellular space] <-> H+ [cytosol] + Deoxyuridine [cytosol]. deoxyuridine transport in via proton symport, encoded by A361_RS12885 and A361_RS08245.
- H2O [cytosol] + ATP [cytosol] + ala-L-Thr-L [extracellular space] -> ADP [cytosol] + Phosphate [cytosol] + H+ [cytosol] + ala-L-Thr-L [cytosol]. Dipeptide transport via ABC system (ala-thr) (EC 3.A.1.5.-), encoded by (A361_RS06135 and A361_RS07555 and A361_RS27950 and A361_RS05905 and A361_RS16610 and A361_RS07505 and A361_RS01235 and A361_RS27740 and A361_RS16100) or (A361_RS27960 and A361_RS07545 and A361_RS27750 and A361_RS19200 and A361_RS07520 and A361_RS01205) or (A361_RS05910 and A361_RS07550 and A361_RS27745 and A361_RS16105 and A361_RS06130 and A361_RS07500 and A361_RS16615 and A361_RS01210) or (A361_RS16120 and A361_RS06140 and A361_RS16630 and A361_RS25280) or (A361_RS07510 and A361_RS01215 and A361_RS07535 and A361_RS27970 and A361_RS05860 and A361_RS05925 and A361_RS27760).
- PPi [cytosol] + H+ [cytosol] -> PPi [extracellular space] + H+ [extracellular space]. phosphate ABC transporter permease protein, encoded by A361_RS06480.
- H2O [cytosol] + ATP [cytosol] + ala-L-glu-L [extracellular space] -> ADP [cytosol] + Phosphate [cytosol] + H+ [cytosol] + ala-L-glu-L [cytosol]. Dipeptide transport via ABC system (ala-glu) (EC 3.A.1.5.-), encoded by (A361_RS06135 and A361_RS07555 and A361_RS27950 and A361_RS05905 and A361_RS16610 and A361_RS07505 and A361_RS01235 and A361_RS27740 and A361_RS16100) or (A361_RS27960 and A361_RS07545 and A361_RS27750 and A361_RS19200 and A361_RS07520 and A361_RS01205) or (A361_RS05910 and A361_RS07550 and A361_RS16105 and A361_RS27745 and A361_RS06130 and A361_RS07500 and A361_RS16615 and A361_RS01210) or (A361_RS06140 and A361_RS16630 and A361_RS16120 and A361_RS25280) or (A361_RS07510 and A361_RS01215 and A361_RS07535 and A361_RS27970 and A361_RS05860 and A361_RS05925 and A361_RS27760).
- Phosphoenolpyruvate [cytosol] + Salicin [extracellular space] <-> Pyruvate [cytosol] + Salicin-6P [cytosol]. salicin transport via PEP:Pyr PTS, encoded by A361_RS08605.
- H+ [extracellular space] + Inosine [extracellular space] <-> H+ [cytosol] + Inosine [cytosol]. INSt2r, encoded by A361_RS12885 and A361_RS08245.
- H+ [extracellular space] + Cytidine [extracellular space] <-> H+ [cytosol] + Cytidine [cytosol]. Transport of cytidine, extracellular, encoded by A361_RS12885 and A361_RS08245.
- 0.5 O2 [cytosol] + 4 H+ [cytosol] + mql7 [cytosol] -> H2O [cytosol] + 4 H+ [extracellular space] + Menaquinone 7 [cytosol]. menauinol oxidase (7:2 protons), encoded by A361_RS13180 and A361_RS13170 and A361_RS27520 and A361_RS27530 and A361_RS27535 and A361_RS27525 and A361_RS13185 and A361_RS13175.
- H+ [cytosol] + 2 Cytochrome c3+ [cytosol] + mql7 [cytosol] <-> 3 H+ [extracellular space] + 2 Cytochrome c2+ [cytosol] + Menaquinone 7 [cytosol]. cytochrome-c reductase (menaquinol 7: 3 protons) (EC 1.10.2.2), encoded by A361_RS19395 and A361_RS19400 and A361_RS19390.
- 0.5 O2 [cytosol] + 6 H+ [cytosol] + 2 Cytochrome c2+ [cytosol] <-> H2O [cytosol] + 4 H+ [extracellular space] + 2 Cytochrome c3+ [cytosol]. cytochrome-c oxidase (H+/e- = 2) (EC 1.9.3.1), encoded by A361_RS08965 and A361_RS08970 and A361_RS08960 and A361_RS08975 and A361_RS27615.
- H+ [extracellular space] + Glycerol-3-phosphate [extracellular space] <-> H+ [cytosol] + Glycerol-3-phosphate [cytosol]. glycerol-3-phosphate transport in via proton symport, encoded by A361_RS11035.
- H+ [extracellular space] + Thymidine [extracellular space] <-> H+ [cytosol] + Thymidine [cytosol]. Transport of thymidine, extracellular, encoded by A361_RS12885 and A361_RS08245.
- H+ [extracellular space] + L-Leucine [extracellular space] <-> H+ [cytosol] + L-Leucine [cytosol]. Branched chain amino acid:H+ symporter (Leucine), encoded by A361_RS22390 and A361_RS17180.
- H2O [cytosol] + ATP [cytosol] + Cys-Gly [extracellular space] -> ADP [cytosol] + Phosphate [cytosol] + H+ [cytosol] + Cys-Gly [cytosol]. oligopeptide-transporting ATPase (EC 3.6.3.23, 3.A.1.5.-), encoded by (A361_RS16100 and A361_RS06135 and A361_RS07555 and A361_RS27950 and A361_RS05905 and A361_RS16610 and A361_RS01235 and A361_RS27740 and A361_RS07505) or (A361_RS27960 and A361_RS07545 and A361_RS27750 and A361_RS19200 and A361_RS07520 and A361_RS01205) or (A361_RS05910 and A361_RS07550 and A361_RS16105 and A361_RS27745 and A361_RS06130 and A361_RS07500 and A361_RS16615 and A361_RS01210) or (A361_RS16120 and A361_RS06140 and A361_RS16630 and A361_RS25280) or (A361_RS07510 and A361_RS01215 and A361_RS07535 and A361_RS27970 and A361_RS05860 and A361_RS05925 and A361_RS27760).
- (R)-3-Hydroxybutanoate [extracellular space] <-> (R)-3-Hydroxybutanoate [cytosol]. transport of (r)-3-hydroxybutanoate [extraorganism-cytosol](passive), encoded by A361_RS22680 and A361_RS25245 and A361_RS25230.
- NH3 [extracellular space] <-> NH3 [cytosol]. Ammonia transport via diffusion, encoded by A361_RS08060.
- H2O [cytosol] + ATP [cytosol] + Gly-Met [extracellular space] -> ADP [cytosol] + Phosphate [cytosol] + H+ [cytosol] + Gly-Met [cytosol]. oligopeptide-transporting ATPase (EC 3.6.3.23, 3.A.1.5.-), encoded by (A361_RS06135 and A361_RS07555 and A361_RS27950 and A361_RS05905 and A361_RS16610 and A361_RS07505 and A361_RS01235 and A361_RS27740 and A361_RS16100) or (A361_RS27960 and A361_RS07545 and A361_RS27750 and A361_RS19200 and A361_RS07520 and A361_RS01205) or (A361_RS05910 and A361_RS07550 and A361_RS27745 and A361_RS16105 and A361_RS06130 and A361_RS07500 and A361_RS16615 and A361_RS01210) or (A361_RS06140 and A361_RS16630 and A361_RS16120 and A361_RS25280) or (A361_RS07510 and A361_RS01215 and A361_RS07535 and A361_RS27970 and A361_RS05860 and A361_RS05925 and A361_RS27760).
- 0.5 O2 [cytosol] + 2.5 H+ [cytosol] + Ubiquinol-8 [cytosol] -> H2O [cytosol] + 2.5 H+ [extracellular space] + Ubiquinone-8 [cytosol]. cytochrome oxidase bo3 (ubiquinol-8: 2.5 protons), encoded by (A361_RS22850 and A361_RS23350 and A361_RS23355 and A361_RS22845) or A361_RS21940.
- H+ [extracellular space] + Deoxyadenosine [extracellular space] <-> H+ [cytosol] + Deoxyadenosine [cytosol]. Transport of deoxyadenosine, extracellular, encoded by A361_RS12885 and A361_RS08245.
- H2O [cytosol] + ATP [cytosol] + ala-L-asp-L [extracellular space] -> ADP [cytosol] + Phosphate [cytosol] + H+ [cytosol] + ala-L-asp-L [cytosol]. oligopeptide-transporting ATPase (EC 3.6.3.23, 3.A.1.5.-), encoded by (A361_RS16100 and A361_RS06135 and A361_RS07555 and A361_RS27950 and A361_RS05905 and A361_RS16610 and A361_RS01235 and A361_RS27740 and A361_RS07505) or (A361_RS27960 and A361_RS07545 and A361_RS27750 and A361_RS19200 and A361_RS07520 and A361_RS01205) or (A361_RS05910 and A361_RS07550 and A361_RS27745 and A361_RS16105 and A361_RS06130 and A361_RS07500 and A361_RS16615 and A361_RS01210) or (A361_RS16120 and A361_RS06140 and A361_RS16630 and A361_RS25280) or (A361_RS07510 and A361_RS01215 and A361_RS07535 and A361_RS27970 and A361_RS05860 and A361_RS05925 and A361_RS27760).
- H+ [extracellular space] + Deoxycytidine [extracellular space] <-> H+ [cytosol] + Deoxycytidine [cytosol]. Transport of deoxycytidine, extracellular, encoded by A361_RS12885 and A361_RS08245.
- H+ [extracellular space] + L-Isoleucine [extracellular space] <-> H+ [cytosol] + L-Isoleucine [cytosol]. Branched chain amino acid:H+ symporter (Isoleucine), encoded by A361_RS22390 and A361_RS17180.
- H2O [cytosol] + ATP [cytosol] + Gly-Phe [extracellular space] -> ADP [cytosol] + Phosphate [cytosol] + H+ [cytosol] + Gly-Phe [cytosol]. Gly-Phe ABC transporters (EC 3.A.1.5.-), encoded by (A361_RS16100 and A361_RS06135 and A361_RS07555 and A361_RS27950 and A361_RS05905 and A361_RS16610 and A361_RS01235 and A361_RS27740 and A361_RS07505) or (A361_RS27960 and A361_RS07545 and A361_RS27750 and A361_RS19200 and A361_RS07520 and A361_RS01205) or (A361_RS05910 and A361_RS07550 and A361_RS16105 and A361_RS27745 and A361_RS06130 and A361_RS07500 and A361_RS16615 and A361_RS01210) or (A361_RS16120 and A361_RS06140 and A361_RS25280 and A361_RS16630) or (A361_RS07510 and A361_RS01215 and A361_RS07535 and A361_RS27970 and A361_RS05860 and A361_RS05925 and A361_RS27760).
- L-Arginine [extracellular space] + H+ [extracellular space] <-> L-Arginine [cytosol] + H+ [cytosol]. ARGt2, encoded by A361_RS15175 and A361_RS14505.
- H2O [cytosol] + ATP [cytosol] + Ferrichrome [extracellular space] -> ADP [cytosol] + Phosphate [cytosol] + H+ [cytosol] + Ferrichrome [cytosol]. ferrichrome transport via ABC system, encoded by (A361_RS01125 and A361_RS01130 and A361_RS01140) or A361_RS02310.
- H2O [cytosol] + ATP [cytosol] + Butyro-betaine [extracellular space] -> ADP [cytosol] + Phosphate [cytosol] + H+ [cytosol] + Butyro-betaine [cytosol]. Butyro-betaine ABC transport, encoded by A361_RS11375.
- H2O [cytosol] + ATP [cytosol] + Gly-Cys [extracellular space] -> ADP [cytosol] + Phosphate [cytosol] + H+ [cytosol] + Gly-Cys [cytosol]. Gly-Cys ABC transporters (EC 3.A.1.5.-), encoded by (A361_RS06135 and A361_RS07555 and A361_RS27950 and A361_RS05905 and A361_RS16610 and A361_RS07505 and A361_RS01235 and A361_RS27740 and A361_RS16100) or (A361_RS27960 and A361_RS07545 and A361_RS27750 and A361_RS19200 and A361_RS07520 and A361_RS01205) or (A361_RS05910 and A361_RS07550 and A361_RS16105 and A361_RS27745 and A361_RS06130 and A361_RS07500 and A361_RS16615 and A361_RS01210) or (A361_RS06140 and A361_RS25280 and A361_RS16120 and A361_RS16630) or (A361_RS07510 and A361_RS01215 and A361_RS07535 and A361_RS27970 and A361_RS05860 and A361_RS05925 and A361_RS27760).
- H+ [extracellular space] + Deoxyguanosine [extracellular space] <-> H+ [cytosol] + Deoxyguanosine [cytosol]. deoxyguanosine transport in via proton symport, encoded by A361_RS12885 and A361_RS08245.
- H+ [extracellular space] + XAN [extracellular space] <-> H+ [cytosol] + XAN [cytosol]. Xanthine ion-coupled transport (EC 2.A.40.-.-), encoded by A361_RS04700 and A361_RS19080 and A361_RS26715 and A361_RS12375.
- H2O [cytosol] + ATP [cytosol] + Gly-Gln [extracellular space] -> ADP [cytosol] + Phosphate [cytosol] + H+ [cytosol] + Gly-Gln [cytosol]. oligopeptide-transporting ATPase (EC 3.6.3.23, 3.A.1.5.-), encoded by (A361_RS16100 and A361_RS06135 and A361_RS07555 and A361_RS27950 and A361_RS05905 and A361_RS16610 and A361_RS01235 and A361_RS27740 and A361_RS07505) or (A361_RS27960 and A361_RS07545 and A361_RS27750 and A361_RS19200 and A361_RS07520 and A361_RS01205) or (A361_RS05910 and A361_RS07550 and A361_RS16105 and A361_RS27745 and A361_RS06130 and A361_RS07500 and A361_RS16615 and A361_RS01210) or (A361_RS16120 and A361_RS06140 and A361_RS16630 and A361_RS25280) or (A361_RS07510 and A361_RS01215 and A361_RS07535 and A361_RS27970 and A361_RS05860 and A361_RS05925 and A361_RS27760).
- H+ [extracellular space] + Riboflavin [extracellular space] <-> H+ [cytosol] + Riboflavin [cytosol]. riboflavin transport in via proton symport, encoded by A361_RS19670.
- H+ [extracellular space] + Deoxyinosine [extracellular space] <-> H+ [cytosol] + Deoxyinosine [cytosol]. deoxyinosine transport in via proton symport, encoded by A361_RS12885 and A361_RS08245.
- H2O [cytosol] + ATP [cytosol] + Vitamin B12r [extracellular space] -> ADP [cytosol] + Phosphate [cytosol] + H+ [cytosol] + Vitamin B12r [cytosol]. ATP phosphohydrolase (vitamin B12-importing) (EC 3.6.3.33), encoded by A361_RS15070 and A361_RS15075 and A361_RS01285 and A361_RS15080 and A361_RS01290 and A361_RS23680.
- H+ [extracellular space] + Cytosine [extracellular space] <-> H+ [cytosol] + Cytosine [cytosol]. cytosine transport in via proton symport, encoded by A361_RS25290.
- Glycine [extracellular space] + Na+ [extracellular space] <-> Glycine [cytosol] + Na+ [cytosol]. glycine reversible transport via sodium symport, encoded by A361_RS05595.
- H2O [cytosol] + ATP [cytosol] + Thyminose [extracellular space] -> ADP [cytosol] + Phosphate [cytosol] + H+ [cytosol] + Thyminose [cytosol]. monosaccharide-transporting ATPase (EC 3.6.3.17), encoded by A361_RS26655 and A361_RS26660.
- Arsenate [cytosol] -> Arsenate [extracellular space]. Arsenate transporter, encoded by A361_RS27300 and A361_RS16810.
- Phosphate [cytosol] + H+ [cytosol] -> Phosphate [extracellular space] + H+ [extracellular space]. Inorganic phosphate transporter (EC 2.A.20.-.-), encoded by A361_RS06480.
- L-Alanine [extracellular space] + Na+ [extracellular space] <-> L-Alanine [cytosol] + Na+ [cytosol]. Alanine-Sodium symporter, encoded by A361_RS24290 and A361_RS12475 and A361_RS05155.
- Zn2+ [cytosol] + H+ [extracellular space] + K+ [extracellular space] <-> Zn2+ [extracellular space] + H+ [cytosol] + K+ [cytosol]. ZN2t4, encoded by A361_RS06650 and A361_RS27455.
- L-Tryptophan [extracellular space] + H+ [extracellular space] <-> L-Tryptophan [cytosol] + H+ [cytosol]. L-tryptophan transport in via proton symport (EC 2.A.3.1.-), encoded by A361_RS06980.
- H2O [cytosol] + ATP [cytosol] + Gly-Tyr [extracellular space] -> ADP [cytosol] + Phosphate [cytosol] + H+ [cytosol] + Gly-Tyr [cytosol]. Gly-Try ABC transporters (EC 3.A.1.5.-), encoded by (A361_RS16100 and A361_RS06135 and A361_RS07555 and A361_RS27950 and A361_RS05905 and A361_RS16610 and A361_RS01235 and A361_RS27740 and A361_RS07505) or (A361_RS27960 and A361_RS07545 and A361_RS27750 and A361_RS19200 and A361_RS07520 and A361_RS01205) or (A361_RS05910 and A361_RS07550 and A361_RS16105 and A361_RS27745 and A361_RS06130 and A361_RS07500 and A361_RS16615 and A361_RS01210) or (A361_RS16120 and A361_RS06140 and A361_RS16630 and A361_RS25280) or (A361_RS07510 and A361_RS01215 and A361_RS07535 and A361_RS27970 and A361_RS05860 and A361_RS05925 and A361_RS27760).
- H+ [cytosol] + Na+ [extracellular space] <-> H+ [extracellular space] + Na+ [cytosol]. Proton sodium antiport, encoded by (A361_RS07645 and A361_RS16540 and A361_RS23840 and A361_RS24095) or (A361_RS23445 and A361_RS23840 and A361_RS07645 and A361_RS24095 and A361_RS16540).
- H+ [extracellular space] + BET [extracellular space] <-> H+ [cytosol] + BET [cytosol]. Glycine betaine transport via proton symport, reversible (EC 2.A.1.6.-), encoded by A361_RS03680 and A361_RS03040 and A361_RS04975 and A361_RS15515 and A361_RS08825.
- Co2+ [cytosol] <-> Co2+ [extracellular space]. cobalt transport in/out via permease (no H+), encoded by A361_RS05345 and A361_RS17650.
- H2O [cytosol] + ATP [cytosol] + ARSENOBETAINE [extracellular space] -> ADP [cytosol] + Phosphate [cytosol] + H+ [cytosol] + ARSENOBETAINE [cytosol]. arsenobetaine transport in via ABC system, encoded by A361_RS11375.
- H2O [cytosol] + ATP [cytosol] + L-Methionine S-oxide [extracellular space] -> ADP [cytosol] + Phosphate [cytosol] + H+ [cytosol] + L-Methionine S-oxide [cytosol]. L-methionine S-oxide transport via ABC system, encoded by A361_RS24500 and A361_RS24495 and A361_RS23900 and A361_RS23895.
- H2O [cytosol] + ATP [cytosol] + Ala-Leu [extracellular space] -> ADP [cytosol] + Phosphate [cytosol] + H+ [cytosol] + Ala-Leu [cytosol]. oligopeptide-transporting ATPase (EC 3.6.3.23, 3.A.1.5.-), encoded by (A361_RS06135 and A361_RS07555 and A361_RS27950 and A361_RS05905 and A361_RS16610 and A361_RS07505 and A361_RS01235 and A361_RS27740 and A361_RS16100) or (A361_RS27960 and A361_RS07545 and A361_RS27750 and A361_RS19200 and A361_RS07520 and A361_RS01205) or (A361_RS05910 and A361_RS07550 and A361_RS16105 and A361_RS27745 and A361_RS06130 and A361_RS07500 and A361_RS16615 and A361_RS01210) or (A361_RS06140 and A361_RS25280 and A361_RS16120 and A361_RS16630) or (A361_RS07510 and A361_RS01215 and A361_RS07535 and A361_RS27970 and A361_RS05860 and A361_RS05925 and A361_RS27760).
- H+ [extracellular space] + K+ [extracellular space] + Cd2+ [cytosol] <-> H+ [cytosol] + K+ [cytosol] + Cd2+ [extracellular space]. cadminum transport out via antiport, encoded by A361_RS06650 and A361_RS27455.
- H+ [extracellular space] + Aminoethanol [extracellular space] <-> H+ [cytosol] + Aminoethanol [cytosol]. ethanolamine transport in/out via proton symport (EC 2.A.3.5.-), encoded by A361_RS13835.
- H2O [cytosol] + ATP [cytosol] + gly-asp-L [extracellular space] -> ADP [cytosol] + Phosphate [cytosol] + H+ [cytosol] + gly-asp-L [cytosol]. oligopeptide-transporting ATPase (EC 3.6.3.23), encoded by (A361_RS06135 and A361_RS07555 and A361_RS27950 and A361_RS05905 and A361_RS16610 and A361_RS07505 and A361_RS01235 and A361_RS27740 and A361_RS16100) or (A361_RS27960 and A361_RS07545 and A361_RS27750 and A361_RS19200 and A361_RS07520 and A361_RS01205) or (A361_RS05910 and A361_RS07550 and A361_RS16105 and A361_RS27745 and A361_RS06130 and A361_RS07500 and A361_RS16615 and A361_RS01210) or (A361_RS06140 and A361_RS25280 and A361_RS16120 and A361_RS16630) or (A361_RS07510 and A361_RS01215 and A361_RS07535 and A361_RS27970 and A361_RS05860 and A361_RS05925 and A361_RS27760).
- H+ [extracellular space] + Nitrate [extracellular space] <-> H+ [cytosol] + Nitrate [cytosol]. nitrate transport in via proton symport, encoded by A361_RS18025.
- H+ [extracellular space] + HYXN [extracellular space] <-> H+ [cytosol] + HYXN [cytosol]. Hypoxanthine ion-coupled transport, encoded by A361_RS06645 and A361_RS12335 and A361_RS06465 and A361_RS01810.
- H2O [cytosol] + ATP [cytosol] + gly-pro-L [extracellular space] -> ADP [cytosol] + Phosphate [cytosol] + H+ [cytosol] + gly-pro-L [cytosol]. Dipeptide transport via ABC system (gly-pro-L) (EC 3.A.1.5.-), encoded by (A361_RS06135 and A361_RS07555 and A361_RS27950 and A361_RS05905 and A361_RS16610 and A361_RS07505 and A361_RS01235 and A361_RS27740 and A361_RS16100) or (A361_RS27960 and A361_RS07545 and A361_RS27750 and A361_RS19200 and A361_RS07520 and A361_RS01205) or (A361_RS05910 and A361_RS07550 and A361_RS27745 and A361_RS16105 and A361_RS06130 and A361_RS07500 and A361_RS16615 and A361_RS01210) or (A361_RS06140 and A361_RS25280 and A361_RS16120 and A361_RS16630) or (A361_RS07510 and A361_RS01215 and A361_RS07535 and A361_RS27970 and A361_RS05860 and A361_RS05925 and A361_RS27760).
- Sulfate [extracellular space] + H+ [extracellular space] <-> Sulfate [cytosol] + H+ [cytosol]. sulfate transport in via proton symport (EC 2.A.53.-.-), encoded by A361_RS13670 or A361_RS01370.
- H2O [cytosol] + ATP [cytosol] + D-Ribose [cytosol] -> ADP [cytosol] + Phosphate [cytosol] + H+ [cytosol] + D-Ribose [extracellular space]. D-ribose transport out via ABC system (EC 3.A.1.2.-), encoded by A361_RS26655 and A361_RS26660.
- H2O [cytosol] + ATP [cytosol] + Gly-Leu [extracellular space] -> ADP [cytosol] + Phosphate [cytosol] + H+ [cytosol] + Gly-Leu [cytosol]. Gly-Leu ABC transporters (EC 3.A.1.5.-), encoded by (A361_RS06135 and A361_RS07555 and A361_RS27950 and A361_RS05905 and A361_RS16610 and A361_RS07505 and A361_RS01235 and A361_RS27740 and A361_RS16100) or (A361_RS27960 and A361_RS07545 and A361_RS27750 and A361_RS19200 and A361_RS07520 and A361_RS01205) or (A361_RS05910 and A361_RS07550 and A361_RS16105 and A361_RS27745 and A361_RS06130 and A361_RS07500 and A361_RS16615 and A361_RS01210) or (A361_RS06140 and A361_RS16630 and A361_RS16120 and A361_RS25280) or (A361_RS07510 and A361_RS01215 and A361_RS07535 and A361_RS27970 and A361_RS05860 and A361_RS05925 and A361_RS27760).
- H2O [cytosol] + ATP [cytosol] + BIOT [extracellular space] -> ADP [cytosol] + Phosphate [cytosol] + H+ [cytosol] + BIOT [cytosol]. Biotin ABC transporter, encoded by A361_RS14315 and A361_RS18250.
- H2O [cytosol] + ATP [cytosol] + Mn2+ [extracellular space] -> ADP [cytosol] + Phosphate [cytosol] + Mn2+ [cytosol] + H+ [cytosol]. ABC-type manganese permease complex (EC 3.6.3.35, 3.A.1.15.-, 7.2.2.c), encoded by A361_RS14450 and A361_RS14445 and A361_RS14440.
- O2 [extracellular space] <-> O2 [cytosol]. O2 transport via diffusion, no gene assigned.
- H2O [cytosol] + ATP [cytosol] + Vitamin B12 [extracellular space] -> ADP [cytosol] + Phosphate [cytosol] + H+ [cytosol] + Vitamin B12 [cytosol]. Vitamin ABC transport, encoded by A361_RS15070 and A361_RS15075 and A361_RS01285 and A361_RS15080 and A361_RS01290 and A361_RS23680.
- H2O [cytosol] + ATP [cytosol] + gly-glu-L [extracellular space] -> ADP [cytosol] + Phosphate [cytosol] + H+ [cytosol] + gly-glu-L [cytosol]. Dipeptide transport via ABC system (gly-glu), encoded by (A361_RS16100 and A361_RS06135 and A361_RS07555 and A361_RS27950 and A361_RS05905 and A361_RS16610 and A361_RS01235 and A361_RS27740 and A361_RS07505) or (A361_RS27960 and A361_RS07545 and A361_RS27750 and A361_RS19200 and A361_RS07520 and A361_RS01205) or (A361_RS05910 and A361_RS07550 and A361_RS27745 and A361_RS16105 and A361_RS06130 and A361_RS07500 and A361_RS16615 and A361_RS01210) or (A361_RS06140 and A361_RS25280 and A361_RS16120 and A361_RS16630) or (A361_RS07510 and A361_RS01215 and A361_RS07535 and A361_RS27970 and A361_RS05860 and A361_RS05925 and A361_RS27760).
- H+ [extracellular space] + L-Valine [extracellular space] <-> H+ [cytosol] + L-Valine [cytosol]. L-valine transport in via proton symport, encoded by A361_RS22390 and A361_RS17180.
- H2O [cytosol] + ATP [cytosol] + Ala-Gln [extracellular space] -> ADP [cytosol] + Phosphate [cytosol] + H+ [cytosol] + Ala-Gln [cytosol]. oligopeptide-transporting ATPase (EC 3.6.3.23, 3.A.1.5.-), encoded by (A361_RS06135 and A361_RS07555 and A361_RS27950 and A361_RS05905 and A361_RS16610 and A361_RS07505 and A361_RS01235 and A361_RS27740 and A361_RS16100) or (A361_RS27960 and A361_RS07545 and A361_RS27750 and A361_RS19200 and A361_RS07520 and A361_RS01205) or (A361_RS05910 and A361_RS07550 and A361_RS16105 and A361_RS27745 and A361_RS06130 and A361_RS07500 and A361_RS16615 and A361_RS01210) or (A361_RS06140 and A361_RS16630 and A361_RS16120 and A361_RS25280) or (A361_RS07510 and A361_RS01215 and A361_RS07535 and A361_RS27970 and A361_RS05860 and A361_RS05925 and A361_RS27760).
- H+ [extracellular space] + Uracil [extracellular space] <-> H+ [cytosol] + Uracil [cytosol]. Uracil permease (EC 2.A.40.-.-), encoded by A361_RS09335.
- H2O [cytosol] + ATP [cytosol] + met-L-ala-L [extracellular space] -> ADP [cytosol] + Phosphate [cytosol] + H+ [cytosol] + met-L-ala-L [cytosol]. Dipeptide transport via ABC system (met-ala) (EC 3.A.1.5.-), encoded by (A361_RS16100 and A361_RS06135 and A361_RS07555 and A361_RS27950 and A361_RS05905 and A361_RS16610 and A361_RS01235 and A361_RS27740 and A361_RS07505) or (A361_RS27960 and A361_RS07545 and A361_RS27750 and A361_RS19200 and A361_RS07520 and A361_RS01205) or (A361_RS05910 and A361_RS07550 and A361_RS16105 and A361_RS27745 and A361_RS06130 and A361_RS07500 and A361_RS16615 and A361_RS01210) or (A361_RS06140 and A361_RS25280 and A361_RS16120 and A361_RS16630) or (A361_RS07510 and A361_RS01215 and A361_RS07535 and A361_RS27970 and A361_RS05860 and A361_RS05925 and A361_RS27760).
- H2O [cytosol] + ATP [cytosol] + gly-asn-L [extracellular space] -> ADP [cytosol] + Phosphate [cytosol] + H+ [cytosol] + gly-asn-L [cytosol]. Dipeptide transport via ABC system (gly-asn) (EC 3.A.1.5.-), encoded by (A361_RS06135 and A361_RS07555 and A361_RS27950 and A361_RS05905 and A361_RS16610 and A361_RS07505 and A361_RS01235 and A361_RS27740 and A361_RS16100) or (A361_RS27960 and A361_RS07545 and A361_RS27750 and A361_RS19200 and A361_RS07520 and A361_RS01205) or (A361_RS05910 and A361_RS07550 and A361_RS27745 and A361_RS16105 and A361_RS06130 and A361_RS07500 and A361_RS16615 and A361_RS01210) or (A361_RS06140 and A361_RS25280 and A361_RS16120 and A361_RS16630) or (A361_RS07510 and A361_RS01215 and A361_RS07535 and A361_RS27970 and A361_RS05860 and A361_RS05925 and A361_RS27760).
- H2O [cytosol] + ATP [cytosol] + Ala-His [extracellular space] -> ADP [cytosol] + Phosphate [cytosol] + H+ [cytosol] + Ala-His [cytosol]. oligopeptide-transporting ATPase (EC 3.6.3.23, 3.A.1.5.-), encoded by (A361_RS06135 and A361_RS07555 and A361_RS27950 and A361_RS05905 and A361_RS16610 and A361_RS07505 and A361_RS01235 and A361_RS27740 and A361_RS16100) or (A361_RS27960 and A361_RS07545 and A361_RS27750 and A361_RS19200 and A361_RS07520 and A361_RS01205) or (A361_RS05910 and A361_RS07550 and A361_RS16105 and A361_RS27745 and A361_RS06130 and A361_RS07500 and A361_RS16615 and A361_RS01210) or (A361_RS06140 and A361_RS25280 and A361_RS16120 and A361_RS16630) or (A361_RS07510 and A361_RS01215 and A361_RS07535 and A361_RS27970 and A361_RS05860 and A361_RS05925 and A361_RS27760).
- CO2 [extracellular space] <-> CO2 [cytosol]. CO2 transporter via diffusion, no gene assigned.
- 4-Hydroxy-benzylalcohol [cytosol] -> 4-Hydroxy-benzylalcohol [extracellular space]. transport of 4-hydroxybenzyl alcohol [extraorganism-cytosol](passive), no gene assigned.
- Cl- [extracellular space] -> Cl- [cytosol]. chlorideion transport out via diffusion, no gene assigned.
- H2O [cytosol] + ATP [cytosol] + Cu2+ [extracellular space] -> ADP [cytosol] + Phosphate [cytosol] + Cu2+ [cytosol] + H+ [cytosol]. Copper transport via ABC system, encoded by A361_RS27595 and A361_RS03940 and A361_RS27405 and A361_RS03595 and A361_RS18270 and A361_RS05695 and A361_RS27930 and A361_RS10175.
- H2O [cytosol] + ATP [cytosol] + Cu2+ [cytosol] -> ADP [cytosol] + Phosphate [cytosol] + Cu2+ [extracellular space] + H+ [cytosol]. Copper-transporting ATPase (EC 3.6.3.-, 3.6.3.4, 3.A.3.-.-), encoded by A361_RS27595 and A361_RS03940 and A361_RS27405 and A361_RS03595 and A361_RS18270 and A361_RS05695 and A361_RS27930 and A361_RS10175.
- H2O [cytosol] + ATP [cytosol] + Mg [extracellular space] -> ADP [cytosol] + Phosphate [cytosol] + H+ [cytosol] + Mg [cytosol]. Mg2+-importing ATPase (EC 3.6.3.2, 7.2.2.m), no gene assigned.
- Mg [cytosol] <-> Mg [extracellular space]. magnesium transport in/out via permease (no H+) (EC 1.A.35.-.-), encoded by A361_RS05345 and A361_RS17650.

Genes: A361_RS12885, A361_RS08245, A361_RS26085, A361_RS04880, A361_RS10290, A361_RS16510, A361_RS24500, A361_RS24495, A361_RS23900, A361_RS23895, A361_RS27595, A361_RS03940, A361_RS27405, A361_RS03595, A361_RS18270, A361_RS05695, A361_RS27930, A361_RS10175, A361_RS03680, A361_RS03040, A361_RS04975, A361_RS15515, A361_RS08825, A361_RS06135, A361_RS07555, A361_RS27950, A361_RS05905, A361_RS16610, A361_RS07505, A361_RS01235, A361_RS27740, A361_RS16100, A361_RS27960, A361_RS07545, A361_RS27750, A361_RS19200, A361_RS07520, A361_RS01205, A361_RS05910, A361_RS07550, A361_RS16105, A361_RS27745, A361_RS06130, A361_RS07500, A361_RS16615, A361_RS01210, A361_RS16120, A361_RS06140, A361_RS25280, A361_RS16630, A361_RS07510, A361_RS01215, A361_RS07535, A361_RS27970, A361_RS05860, A361_RS05925, A361_RS27760, A361_RS06480, A361_RS08605, A361_RS13180, A361_RS13170, A361_RS27520, A361_RS27530, A361_RS27535, A361_RS27525, A361_RS13185, A361_RS13175, A361_RS11035, A361_RS22390, A361_RS17180, A361_RS22680, A361_RS25245, A361_RS25230, A361_RS08060, A361_RS22850, A361_RS23350, A361_RS23355, A361_RS22845, A361_RS21940, A361_RS15175, A361_RS14505, A361_RS01125, A361_RS01130, A361_RS01140, A361_RS02310, A361_RS11375, A361_RS04700, A361_RS19080, A361_RS26715, A361_RS12375, A361_RS19670, A361_RS15070, A361_RS15075, A361_RS01285, A361_RS15080, A361_RS01290, A361_RS23680, A361_RS25290, A361_RS05595, A361_RS26655, A361_RS26660, A361_RS27300, A361_RS16810, A361_RS24290, A361_RS12475, A361_RS05155, A361_RS06650, A361_RS27455, A361_RS06980, A361_RS07645, A361_RS16540, A361_RS23840, A361_RS24095, A361_RS23445, A361_RS05345, A361_RS17650, A361_RS13835, A361_RS18025, A361_RS06645, A361_RS12335, A361_RS06465, A361_RS01810, A361_RS13670, A361_RS01370, A361_RS08965, A361_RS08970, A361_RS08960, A361_RS08975, A361_RS27615, A361_RS14315, A361_RS18250, A361_RS14450, A361_RS14445, A361_RS14440, A361_RS09335, A361_RS19395, A361_RS19400, A361_RS19390